Glyoxylate and dicarboxylate metabolism in Caldicellulosiruptor lactoaceticus 6A
Subsystem of Path2Models BMID000000141903, a genome-scale metabolic model of Caldicellulosiruptor lactoaceticus 6A. It holds 17 reactions and 17 genes.
The model assigns no subsystems; reactions are grouped by the KEGG pathway of their KEGG reaction, so a group may be only a fragment of its pathway. Arrows are two-way because the pipeline did not curate directions.

- H2O + cis-aconitate(3-) <-> isocitrate(3-) in the intracellular. isocitrate hydro-lyase (cis-aconitate-forming) (EC 4.2.1.3), encoded by Calla_1184. KEGG R01900.
- H2O + cis-aconitate(3-) <-> citrate in the intracellular. citrate hydro-lyase (cis-aconitate-forming) (EC 4.2.1.3, 4.2.1.4), encoded by Calla_1184 or MetaCyc_GHP3_1217_MONOMER. KEGG R01325.
- H2O + acetyl-CoA(4-) + oxaloacetate <-> H(+) + CoA + citrate in the intracellular. acetyl-CoA:oxaloacetate C-acetyltransferase (thioester-hydrolysing) (EC 2.3.3.1, 2.3.3.3, 4.1.3.7), no gene assigned. KEGG R00351.
- H(+) + L-glutamine zwitterion + ADP + phosphate <-> NH4(+) + ATP + L-glutamate in the intracellular. L-Glutamate:ammonia ligase (ADP-forming) (EC 6.3.1.2), encoded by Calla_1755 or MetaCyc_GHP3_1793_MONOMER. KEGG R00253.
- 2 H(+) + 2 reduced ferredoxin + 2-oxoglutarate + L-glutamine zwitterion <-> 2 oxidized ferredoxin + 2 L-glutamate in the intracellular. L-glutamate:ferredoxin oxidoreductase (transaminating) (EC 1.4.7.1), encoded by MetaCyc_GHP3_61_MONOMER or MetaCyc_GHP3_1792_MONOMER or MetaCyc_GHP3_1863_MONOMER. KEGG R00021.
- glycine + (6S)-5,6,7,8-tetrahydrofolate + NAD(+) <-> NADH(2-) + CO(2) + NH4(+) + (6R)-5,10-methylenetetrahydrofolate in the intracellular. glycine synthase (EC 1.4.4.2, 1.8.1.4, 2.1.2.10), encoded by Calla_1530 or MetaCyc_GHP3_1853_MONOMER. KEGG R01221.
- formate + NAD(+) <-> NADH(2-) + CO(2) in the intracellular. Formate:NAD+ oxidoreductase (EC 1.2.1.2), no gene assigned. KEGG R00519.
- H(+) + NADH(2-) + oxaloacetate <-> NAD(+) + (S)-malate in the intracellular. (S)-malate:NAD+ oxidoreductase (EC 1.1.1.299, 1.1.1.37, 1.1.1.38), encoded by MetaCyc_GHP3_1587_MONOMER. KEGG R00342.
- CoA + ATP + (S)-malate <-> (S)-malyl-CoA + ADP + phosphate in the intracellular. (S)-Malate:CoA ligase (ADP-forming) (EC 6.2.1.9), no gene assigned. KEGG R01256.
- acetyl-CoA(4-) + glyoxylate <-> (S)-malyl-CoA in the intracellular. (3S)-3-carboxy-3-hydroxypropanoyl-CoA glyoxylate-lyase (acetyl-CoA-forming) (EC 4.1.3.24), no gene assigned. KEGG R00473.
- (6R)-5,10-methylenetetrahydrofolate + H2O + glycine <-> L-serine + (6S)-5,6,7,8-tetrahydrofolate in the intracellular. 5,10-Methylenetetrahydrofolate:glycine hydroxymethyltransferase (EC 2.1.2.1), encoded by Calla_0477 or MetaCyc_GHP3_489_MONOMER. KEGG R00945.
- L-serine + glyoxylate <-> glycine + 3-hydroxypyruvate in the intracellular. L-Serine:glyoxylate aminotransferase (EC 2.6.1.45), encoded by Calla_0477 or MetaCyc_GHP3_1946_MONOMER. KEGG R00588.
- H(+) + 3-hydroxypyruvate + NADPH <-> D-glycerate + NADP(+) in the intracellular. D-Glycerate:NADP+ 2-oxidoreductase (EC 1.1.1.79, 1.1.1.81, 1.1.1.92), no gene assigned. KEGG R01392.
- H(+) + 3-phospho-D-glycerate + ADP <-> D-glycerate + ATP in the intracellular. ATP:(R)-glycerate 3-phosphotransferase (EC 2.7.1.31), encoded by Calla_1862 or MetaCyc_GHP3_1902_MONOMER. KEGG R01514.
- H2O + 10-formyltetrahydrofolate(2-) <-> H(+) + formate + (6S)-5,6,7,8-tetrahydrofolate in the intracellular. 10-Formyltetrahydrofolate amidohydrolase (EC 3.5.1.10), no gene assigned. KEGG R00944.
- H(+) + L-kynurenine zwitterion + formate <-> N-formyl-L-kynurenine zwitterion + H2O in the intracellular. N-Formyl-L-kynurenine amidohydrolase (EC 3.5.1.9), encoded by Calla_0339. KEGG R01959.
- pyruvate + glyoxylate <-> 4-hydroxy-2-oxoglutarate(2-) in the intracellular. 4-hydroxy-2-oxoglutarate glyoxylate-lyase (pyruvate-forming) (EC 4.1.1.3, 4.1.2.14, 4.1.3.16), encoded by Calla_0375. KEGG R00470.